One subsystem of AGORA2 Campylobacter jejuni RM1221, a genome-scale metabolic model of Campylobacter jejuni RM1221, version 2.01: 5 reactions and 3 genes.

1. Propanoate:CoA ligase (AMP-forming) irreversible
   ATP + proton + Propionate → Propinol adenylate + Diphosphate  (cytosol)
   Genes: WP_002867878.1 or CJE_RS08470

2. Propinol Adenylate:Coa Ligase (AMP-Forming) Ec:6.2.1.17 Ec:6.2.1.1
   Propinol adenylate + Coenzyme A ⇌ AMP + proton + Propanoyl-CoA  (cytosol)
   Genes: WP_002867878.1 or CJE_RS08470
   MetaNetX MNXR5630

3. ATP:(R)-Glycerate 3-Phosphotransferase Ec:2.7.1.31
   ATP + D-glycerate → 3-Phospho-D-glycerate + ADP + proton  (cytosol)
   MetaNetX MNXR2756

4. Isocitrate:NADP+ Oxidoreductase (Decarboxylating) Ec:1.1.1.42
   Isocitrate + Nicotinamide adenine dinucleotide phosphate ⇌ oxalatosuccinate(3-) + proton + Nicotinamide adenine dinucleotide phosphate - reduced  (cytosol)
   Genes: CJE_RS03170
   KEGG R01899; MetaNetX MNXR105340

5. Oxalosuccinate:NADP+ Oxidoreductase (Decarboxylating) Ec:1.1.1.42
   oxalatosuccinate(3-) + proton → 2-Oxoglutarate + Carbon dioxide  (cytosol)
   Genes: CJE_RS03170
   KEGG R00268; MetaNetX MNXR105305

Subsystem: Unassigned